iJO1366TRFBA (opencobra/cobratoolbox): Pentose phosphate pathway
Organism: Escherichia coli str. K-12 substr. MG1655
29 reactions.
The model file names no subsystems; reactions are grouped by the subsystem or pathway that their identifiers have in BiGG, VMH, KEGG or MetaCyc, so a group may be only a fragment of its pathway.

1. 2-dehydro-3-deoxy-phosphogluconate aldolase (EDA), EC 4.1.2.14, 4.1.2.55
   2-Dehydro-3-deoxy-D-gluconate 6-phosphate → Glyceraldehyde 3-phosphate + Pyruvate  (cytosol)

2. Transaldolase (TALA_f), EC 2.2.1.2
   Glyceraldehyde 3-phosphate + Sedoheptulose 7-phosphate → D-Erythrose 4-phosphate + D-Fructose 6-phosphate  (cytosol)

3. Sedoheptulose 1,7-bisphosphate D-glyceraldehyde-3-phosphate-lyase (FBA3_b), EC 4.1.2, 4.1.2.13
   Dihydroxyacetone phosphate + D-Erythrose 4-phosphate → Sedoheptulose 1,7-bisphosphate  (cytosol)

4. Sedoheptulose 1,7-bisphosphate D-glyceraldehyde-3-phosphate-lyase (FBA3_f), EC 4.1.2, 4.1.2.13
   Sedoheptulose 1,7-bisphosphate → Dihydroxyacetone phosphate + D-Erythrose 4-phosphate  (cytosol)

5. Transaldolase (TALA_b), EC 2.2.1.2
   D-Erythrose 4-phosphate + D-Fructose 6-phosphate → Glyceraldehyde 3-phosphate + Sedoheptulose 7-phosphate  (cytosol)

6. Transaldolase (TALA_f), EC 2.2.1.2
   Glyceraldehyde 3-phosphate + Sedoheptulose 7-phosphate → D-Erythrose 4-phosphate + D-Fructose 6-phosphate  (cytosol)

7. Transaldolase (TALA_b), EC 2.2.1.2
   D-Erythrose 4-phosphate + D-Fructose 6-phosphate → Glyceraldehyde 3-phosphate + Sedoheptulose 7-phosphate  (cytosol)

8. Transketolase (TKT1_b), EC 2.2.1.1
   Glyceraldehyde 3-phosphate + Sedoheptulose 7-phosphate → Alpha-D-Ribose 5-phosphate + xu5p-D  (cytosol)

9. Ribose-5-phosphate isomerase (RPI_f), EC 5.3.1.6
   Alpha-D-Ribose 5-phosphate → ru5p-D  (cytosol)

10. Ribulose 5-phosphate 3-epimerase (RPE_f), EC 5.1.3.1
   ru5p-D → xu5p-D  (cytosol)

11. Ribulose 5-phosphate 3-epimerase (RPE_b), EC 5.1.3.1
   xu5p-D → ru5p-D  (cytosol)

12. Ribulose 5-phosphate 3-epimerase (RPE_f), EC 5.1.3.1
   ru5p-D → xu5p-D  (cytosol)

13. Ribulose 5-phosphate 3-epimerase (RPE_b), EC 5.1.3.1
   xu5p-D → ru5p-D  (cytosol)

14. Ribose-5-phosphate isomerase (RPI_b), EC 5.3.1.6
   ru5p-D → Alpha-D-Ribose 5-phosphate  (cytosol)

15. Ribose-5-phosphate isomerase (RPI_f), EC 5.3.1.6
   Alpha-D-Ribose 5-phosphate → ru5p-D  (cytosol)

16. Ribose-5-phosphate isomerase (RPI_b), EC 5.3.1.6
   ru5p-D → Alpha-D-Ribose 5-phosphate  (cytosol)

17. Transketolase (TKT1_f), EC 2.2.1.1
   Alpha-D-Ribose 5-phosphate + xu5p-D → Glyceraldehyde 3-phosphate + Sedoheptulose 7-phosphate  (cytosol)

18. Transketolase (TKT1_b), EC 2.2.1.1
   Glyceraldehyde 3-phosphate + Sedoheptulose 7-phosphate → Alpha-D-Ribose 5-phosphate + xu5p-D  (cytosol)

19. Transketolase (TKT1_f), EC 2.2.1.1
   Alpha-D-Ribose 5-phosphate + xu5p-D → Glyceraldehyde 3-phosphate + Sedoheptulose 7-phosphate  (cytosol)

20. Transketolase (TKT2_b), EC 2.2.1.1
   D-Fructose 6-phosphate + Glyceraldehyde 3-phosphate → D-Erythrose 4-phosphate + xu5p-D  (cytosol)

21. Transketolase (TKT2_f), EC 2.2.1.1
   D-Erythrose 4-phosphate + xu5p-D → D-Fructose 6-phosphate + Glyceraldehyde 3-phosphate  (cytosol)

22. Transketolase (TKT2_b), EC 2.2.1.1
   D-Fructose 6-phosphate + Glyceraldehyde 3-phosphate → D-Erythrose 4-phosphate + xu5p-D  (cytosol)

23. Transketolase (TKT2_f), EC 2.2.1.1
   D-Erythrose 4-phosphate + xu5p-D → D-Fructose 6-phosphate + Glyceraldehyde 3-phosphate  (cytosol)

24. Phosphofructokinase (s7p) (PFK_3), EC 2.7.1, 2.7.1.11
   ATP C10H12N5O13P3 + Sedoheptulose 7-phosphate → ADP C10H12N5O10P2 + H+ + Sedoheptulose 1,7-bisphosphate  (cytosol)

25. 6-phosphogluconate dehydratase (EDD), EC 4.2.1.12
   6-Phospho-D-gluconate → 2-Dehydro-3-deoxy-D-gluconate 6-phosphate + H2O  (cytosol)

26. Glucose 6-phosphate dehydrogenase (G6PDH2r_f), EC 1.1.1.363, 1.1.1.49
   D-Glucose 6-phosphate + Nicotinamide adenine dinucleotide phosphate → 6-phospho-D-glucono-1,5-lactone + H+ + Nicotinamide adenine dinucleotide phosphate - reduced  (cytosol)

27. Glucose 6-phosphate dehydrogenase (G6PDH2r_b), EC 1.1.1.363, 1.1.1.49
   6-phospho-D-glucono-1,5-lactone + H+ + Nicotinamide adenine dinucleotide phosphate - reduced → D-Glucose 6-phosphate + Nicotinamide adenine dinucleotide phosphate  (cytosol)

28. 6-phosphogluconolactonase (PGL), EC 3.1.1.31
   6-phospho-D-glucono-1,5-lactone + H2O → 6-Phospho-D-gluconate + H+  (cytosol)

29. Phosphogluconate dehydrogenase (GND), EC 1.1.1.351, 1.1.1.44
   6-Phospho-D-gluconate + Nicotinamide adenine dinucleotide phosphate → CO2 + Nicotinamide adenine dinucleotide phosphate - reduced + ru5p-D  (cytosol)